Pathway: Nucleotide metabolism - Buchananella felis
KEGG pathway bfy01232
Organism: Buchananella felis (Prokaryotes > Bacteria > Actinomycetota > Buchananella)
Derived from the reference map by orthology, which does not show that the pathway is active here.
Only part of this genome's gene assignments is listed here.
Class: Pathway map

Deoxyribonucleotide biosynthesis, ADP/GDP/CDP/UDP => dATP/dGTP/dCTP/dUTP (module M00053, complete in this genome):
1. ADP => dADP. dADP + Thioredoxin disulfide + H2O <=> Thioredoxin + ADP (R02017, EC 1.17.4.1). Catalysed by ribonucleoside-diphosphate reductase alpha chain: nrdE (ABYF36_04730); ribonucleoside-diphosphate reductase beta chain: nrdF (ABYF36_04760).
2. dADP <=> dATP. ATP + dADP <=> ADP + dATP (R01137, EC 2.7.4.6). Catalysed by nucleoside-diphosphate kinase: ndk (ABYF36_00740).
3. New starting compound: GDP => dGDP. dGDP + Thioredoxin disulfide + H2O <=> GDP + Thioredoxin (R02019, EC 1.17.4.1). Catalysed by ribonucleoside-diphosphate reductase alpha chain: nrdE; ribonucleoside-diphosphate reductase beta chain: nrdF.
4. dGDP <=> dGTP. ATP + dGDP <=> ADP + dGTP (R01857, EC 2.7.4.6). Catalysed by nucleoside-diphosphate kinase: ndk.
5. New starting compound: CDP => dCDP. dCDP + Thioredoxin disulfide + H2O <=> Thioredoxin + CDP (R02024, EC 1.17.4.1). Catalysed by ribonucleoside-diphosphate reductase alpha chain: nrdE; ribonucleoside-diphosphate reductase beta chain: nrdF.
6. dCDP <=> dCTP. ATP + dCDP <=> ADP + dCTP (R02326, EC 2.7.4.6). Catalysed by nucleoside-diphosphate kinase: ndk.
7. New starting compound: UDP <=> dUDP. dUDP + Thioredoxin disulfide + H2O <=> Thioredoxin + UDP (R02018, EC 1.17.4.1). Catalysed by ribonucleoside-diphosphate reductase alpha chain: nrdE; ribonucleoside-diphosphate reductase beta chain: nrdF.
8. dUDP <=> dUTP. ATP + dUDP <=> ADP + dUTP (R02331, EC 2.7.4.6). Catalysed by nucleoside-diphosphate kinase: ndk.

Adenine ribonucleotide biosynthesis, IMP => ADP,ATP (module M00049, complete in this genome):
1. IMP => N6-(1,2-Dicarboxyethyl)-AMP. Reaction R01135.
2. N6-(1,2-Dicarboxyethyl)-AMP => AMP. N6-(1,2-Dicarboxyethyl)-AMP <=> Fumarate + AMP (R01083, EC 4.3.2.2). Catalysed by adenylosuccinate lyase: purB (ABYF36_04190).
3. AMP <=> ADP. Reaction R00127 or R00333.
4. ADP <=> ATP. ATP + NDP <=> ADP + Nucleoside triphosphate (R00331, EC 2.7.4.6). Catalysed by nucleoside-diphosphate kinase: ndk.

Guanine ribonucleotide biosynthesis, IMP => GDP,GTP (module M00050, partly present):
1. IMP => Xanthosine 5'-phosphate. Reaction R01130.
2. Xanthosine 5'-phosphate => GMP. ATP + Xanthosine 5'-phosphate + Ammonia <=> AMP + Diphosphate + GMP (R01230, EC 6.3.5.2). Catalysed by GMP synthase (glutamine-hydrolysing): guaA (ABYF36_06215). Alternatively: ATP + Xanthosine 5'-phosphate + L-Glutamine + H2O <=> AMP + Diphosphate + GMP + L-Glutamate (R01231, EC 6.3.5.2). Catalysed by GMP synthase (glutamine-hydrolysing): guaA.
3. GMP <=> GDP. ATP + GMP <=> ADP + GDP (R00332, EC 2.7.4.8). Catalysed by guanylate kinase: gmk (ABYF36_08635).
4. GDP <=> GTP. ATP + GDP <=> ADP + GTP (R00330, EC 2.7.4.6). Catalysed by nucleoside-diphosphate kinase: ndk.

Pyrimidine deoxyribonucleotide biosynthesis, UDP => dTTP (module M00938, partly present):
1. UDP <=> dUDP. Reaction R02018 (nrdE, nrdF), as in step 7 of module M00053.
2. dUDP <=> dUTP. Reaction R02331 (ndk), as in step 8 of module M00053.
3. dUTP => dUMP. Reaction R02100.
4. dUMP => dTMP. Reaction R02101 or R06613.
5. dTMP => dTDP. ATP + dTMP <=> ADP + dTDP (R02094, EC 2.7.4.9). Catalysed by dTMP kinase: tmk (ABYF36_03870).
6. dTDP <=> dTTP. ATP + dTDP <=> ADP + dTTP (R02093, EC 2.7.4.6). Catalysed by nucleoside-diphosphate kinase: ndk.

Pyrimidine ribonucleotide biosynthesis, UMP => UDP/UTP,CDP/CTP (module M00052, partly present):
1. UMP <=> UDP. ATP + UMP <=> ADP + UDP (R00158, EC 2.7.4.22). Catalysed by uridylate kinase: pyrH (ABYF36_00610).
2. UDP <=> UTP. ATP + UDP <=> ADP + UTP (R00156, EC 2.7.4.6). Catalysed by nucleoside-diphosphate kinase: ndk.
3. UTP => CTP. Reaction R00571 or R00573.
4. CTP <=> CDP. ATP + CDP <=> ADP + CTP (R00570, EC 2.7.4.6). Catalysed by nucleoside-diphosphate kinase: ndk.

Further reactions:
  Inosine <=> Hypoxanthine. Inosine + Orthophosphate <=> Hypoxanthine + alpha-D-Ribose 1-phosphate (R01863, EC 2.4.2.1). Catalysed by purine-nucleoside phosphorylase: deoD (ABYF36_08010).
  Guanosine <=> Guanine. Guanosine + Orthophosphate <=> Guanine + alpha-D-Ribose 1-phosphate (R02147, EC 2.4.2.1). Catalysed by purine-nucleoside phosphorylase: deoD.
  Hypoxanthine => IMP. IMP + Diphosphate <=> Hypoxanthine + 5-Phospho-alpha-D-ribose 1-diphosphate (R01132, EC 2.4.2.8). Catalysed by hypoxanthine phosphoribosyltransferase: hpt (ABYF36_05430).
  Deoxyguanosine <=> Guanine. Deoxyguanosine + Orthophosphate <=> Guanine + 2-Deoxy-D-ribose 1-phosphate (R01969, EC 2.4.2.1). Catalysed by purine-nucleoside phosphorylase: deoD.
  Guanine => GMP. GMP + Diphosphate <=> Guanine + 5-Phospho-alpha-D-ribose 1-diphosphate (R01229, EC 2.4.2.8). Catalysed by hypoxanthine phosphoribosyltransferase: hpt.
  dGMP <=> dGDP. ATP + dGMP <=> ADP + dGDP (R02090, EC 2.7.4.8). Catalysed by guanylate kinase: gmk.
  Uracil => UMP. UMP + Diphosphate <=> Uracil + 5-Phospho-alpha-D-ribose 1-diphosphate (R00966, EC 2.4.2.9). Catalysed by uracil phosphoribosyltransferase: upp (ABYF36_05085); pyrimidine operon attenuation protein / uracil phosphoribosyltransferase: pyrR (ABYF36_08605).
  CMP <=> CDP. ATP + CMP <=> ADP + CDP (R00512, EC 2.7.4.25). Catalysed by CMP/dCMP kinase: cmk (ABYF36_08985).
  Cytidine => Uridine. Cytidine + H2O <=> Uridine + Ammonia (R01878, EC 3.5.4.5). Catalysed by cytidine deaminase: ABYF36_06490.
  dUMP => dUDP. ATP + dUMP <=> ADP + dUDP (R02098, EC 2.7.4.9). Catalysed by dTMP kinase: tmk.
  dCMP <=> dCDP. ATP + dCMP <=> ADP + dCDP (R01665, EC 2.7.4.25). Catalysed by CMP/dCMP kinase: cmk.
  Deoxycytidine => Deoxyuridine. Deoxycytidine + H2O <=> Deoxyuridine + Ammonia (R02485, EC 3.5.4.5). Catalysed by cytidine deaminase: ABYF36_06490.
  dCTP => dUTP. dCTP + H2O <=> dUTP + Ammonia (R02325, EC 3.5.4.13). Catalysed by dCTP deaminase: dcd (ABYF36_05215).
  Adenosine <=> Adenine. Adenosine + Orthophosphate <=> Adenine + alpha-D-Ribose 1-phosphate (R01561, EC 2.4.2.1). Catalysed by purine-nucleoside phosphorylase: deoD.
  Xanthine => Xanthosine 5'-phosphate. Xanthosine 5'-phosphate + Diphosphate <=> Xanthine + 5-Phospho-alpha-D-ribose 1-diphosphate (R02142, EC 2.4.2.8). Catalysed by hypoxanthine phosphoribosyltransferase: hpt.
  Xanthosine <=> Xanthine. Xanthosine + Orthophosphate <=> Xanthine + alpha-D-Ribose 1-phosphate (R02297, EC 2.4.2.1). Catalysed by purine-nucleoside phosphorylase: deoD.
  XTP => Xanthosine 5'-phosphate. XTP + H2O <=> Xanthosine 5'-phosphate + Diphosphate (R02720, EC 3.6.1.66). Catalysed by XTP/dITP diphosphohydrolase: rdgB (ABYF36_02000).
  dIDP <=> dITP. ATP + dIDP <=> ADP + dITP (R03530, EC 2.7.4.6). Catalysed by nucleoside-diphosphate kinase: ndk.
  dITP => 2'-Deoxyinosine 5'-phosphate. dITP + H2O <=> 2'-Deoxyinosine 5'-phosphate + Diphosphate (R03531, EC 3.6.1.66). Catalysed by XTP/dITP diphosphohydrolase: rdgB.
  Deoxyinosine <=> Hypoxanthine. Deoxyinosine + Orthophosphate <=> Hypoxanthine + 2-Deoxy-D-ribose 1-phosphate (R02748, EC 2.4.2.1). Catalysed by purine-nucleoside phosphorylase: deoD.
  IDP <=> ITP. ATP + IDP <=> ADP + ITP (R00722, EC 2.7.4.6). Catalysed by nucleoside-diphosphate kinase: ndk.
  Deoxyadenosine <=> Adenine. Deoxyadenosine + Orthophosphate <=> Adenine + 2-Deoxy-D-ribose 1-phosphate (R02557, EC 2.4.2.1). Catalysed by purine-nucleoside phosphorylase: deoD.

Modules complete in this genome:
  Adenine ribonucleotide biosynthesis, IMP => ADP,ATP (M00049)
  Deoxyribonucleotide biosynthesis, ADP/GDP/CDP/UDP => dATP/dGTP/dCTP/dUTP (M00053)
